Xylene degradation in Escherichia coli LF82
Subsystem of Path2Models BMID000000142365, a genome-scale metabolic model of Escherichia coli LF82. It holds 4 reactions and 5 genes.
The model assigns no subsystems; reactions are grouped by the KEGG pathway of their KEGG reaction, so a group may be only a fragment of its pathway. Arrows are two-way because the pipeline did not curate directions.

1. acetaldehyde:NAD+ oxidoreductase (CoA-acetylating) (MNXR353_i), EC 1.2.1.10
   H(+) + NADH(2-) + acetyl-CoA(4-) <=> CoA + acetaldehyde + NAD(+)  (intracellular)
   Genes: LF82_0035 or LF82_0584 or MetaCyc_GJE3_1396_MONOMER or MetaCyc_GJE3_3644_MONOMER

2. propanal:NAD+ oxidoreductase (CoA-acylating) (MNXR3606_i), EC 1.2.1.10, 1.2.1.27
   H(+) + NADH(2-) + propionyl-CoA(4-) <=> CoA + NAD(+) + propanal  (intracellular)
   Genes: LF82_343

3. R05298 (MNXR2998_i), EC 4.1.3.-, 4.1.3.39
   pyruvate + propanal <=> 4-hydroxy-2-oxohexanoate  (intracellular)

4. R05297 (MNXR55808_i), EC 4.2.1.132, 4.2.1.80
   2-Hydroxy-cis-hex-2,4-dienoate + H2O <=> 4-hydroxy-2-oxohexanoate  (intracellular)

Genes: LF82_0035, LF82_0584, MetaCyc_GJE3_1396_MONOMER, MetaCyc_GJE3_3644_MONOMER, LF82_343